Clostridium acetobutylicum ATCC 824 (jmcamza/biotech-strains-gems): Fructose and mannose metabolism
Organism: Clostridium acetobutylicum ATCC 824
3 reactions and 3 genes.
The model file names no subsystems; reactions are grouped by the subsystem or pathway that their identifiers have in BiGG, VMH, KEGG or MetaCyc, so a group may be only a fragment of its pathway.

1. D Fructose 1 phosphate D glyceraldehyde 3 phosphate lyase (FBA2), EC 4.1.2.13
   D-Fructose 1-phosphate ⇌ Dihydroxyacetone phosphate + D-Glyceraldehyde  (cytosol)
   Genes: NP_347463.1

2. Mannose 1 phosphate guanylyltransferase (MAN1PT), EC 2.7.7.13
   GTP + H+ + D-Mannose 1-phosphate → GDP-D-mannose + Diphosphate  (cytosol)
   Genes: NP_349582.1 or NP_349656.1

3. D sorbitol dehydrogenase  D fructose producing (SBTD_D2), EC 1.1.1.15
   NAD+ + D-Sorbitol → D-Fructose + H+ + NADH  (cytosol)